# Cationic antimicrobial peptide (CAMP) resistance - Flavobacterium psychrophilum FPG3
KEGG pathway fpo01503
Organism: Flavobacterium psychrophilum FPG3 (Prokaryotes > Bacteria > Bacteroidota > Flavobacterium)
Derived from the reference map by orthology, which does not show that the pathway is active here.
Only part of this genome's gene assignments is listed here.
Class: Human Diseases > Drug resistance: antimicrobial

Genes:
  FPG3_08995: transporter [K12340]
